Path2Models BMID000000141351: Novobiocin biosynthesis
Organism: Aspergillus niger (strain CBS 513.88 / FGSC A1513)
2 reactions and 5 genes.
The model assigns no subsystems; reactions are grouped by the KEGG pathway of their KEGG reaction, so a group may be only a fragment of its pathway. Arrows are two-way because the pipeline did not curate directions.

- 2-oxoglutarate + L-tyrosine zwitterion ⇌ 3-(4-hydroxyphenyl)pyruvate + L-glutamate in the intracellular. L-tyrosine:2-oxoglutarate aminotransferase (EC 2.6.1.1, 2.6.1.5, 2.6.1.57, 2.6.1.9), encoded by ANI_1_766024 or ANI_1_1044184 or ANI_1_956104 or ANI_1_3136014.
- prephenate + NAD(+) ⇌ NADH(2-) + CO(2) + 3-(4-hydroxyphenyl)pyruvate in the intracellular. Prephenate:NAD+ oxidoreductase(decarboxylating) (EC 1.3.1.12, 1.3.1.43, 1.3.1.52), encoded by ANI_1_130134.

Genes: ANI_1_766024, ANI_1_1044184, ANI_1_956104, ANI_1_3136014, ANI_1_130134